One subsystem of 2702.332 (emmamglass/Gardnerella_Pangenome), a genome-scale metabolic model of Gardnerella vaginalis: 11 reactions and 12 genes.
The model file names no subsystems; reactions are grouped by the subsystem or pathway that their identifiers have in BiGG, VMH, KEGG or MetaCyc, so a group may be only a fragment of its pathway.
Gene identifiers with a prefix, such as gva:HMPREF0424_1230, appear to be sequence matches in KEGG and can belong to other species.

- L-Homoserine + ATP -> O-Phospho-L-homoserine + ADP + H+ in the cytosol. ATP:L-homoserine O-phosphotransferase (EC 2.7.1.39), encoded by gva:HMPREF0424_1230.
- H2O + O-Phospho-L-homoserine -> L-Threonine + Phosphate in the cytosol. O-Phospho-L-homoserine phospho-lyase (adding water) (EC 4.2.3.1, 4.2.99.2), encoded by gva:HMPREF0424_1019.
- ATP + L-Aspartate <-> 4-Phospho-L-aspartate + ADP in the cytosol. Aspartate Kinase (EC 2.7.2.4), encoded by gvg:HMPREF0421_20042 or blo:BL0493.
- NADPH + H+ + 4-Phospho-L-aspartate <-> L-Aspartate4-semialdehyde + NADP + Phosphate in the cytosol. Aspartate-Semialdehyde Dehydrogenase (EC 1.2.1.11), encoded by kci:CKCE_0405 or gva:HMPREF0424_0130.
- NAD + L-Homoserine <-> NADH + H+ + L-Aspartate4-semialdehyde in the cytosol. Homoserine Dehydrogenase (EC 1.1.1.3), encoded by gva:HMPREF0424_1231.
- NADP + L-Homoserine <-> NADPH + H+ + L-Aspartate4-semialdehyde in the cytosol. Homoserine Dehydrogenase (EC 1.1.1.3), encoded by gva:HMPREF0424_1231.
- phosphoserine + H2O -> Phosphate + L-Serine in the cytosol. L-O-Phosphoserine phosphohydrolase (EC 3.1.3.3), encoded by gva:HMPREF0424_0898.
- L-Serine + Indoleglycerol phosphate <-> H2O + L-Tryptophan + Glyceraldehyde3-phosphate in the cytosol. Tryptophan Synthase (EC 4.2.1.20), encoded by gva:HMPREF0424_1349.
- L-Serine + Tetrahydrofolate <-> 5-10-Methylenetetrahydrofolate + H2O + Glycine in the cytosol. 5,10-Methylenetetrahydrofolate:glycine hydroxymethyltransferase (EC 2.1.2.1), encoded by emt:CPZ25_004365.
- L-Serine -> NH3 + Pyruvate in the cytosol. L-Serine Ammonia-Lyase (EC 4.2.1.13, 4.3.1.17, 4.3.1.19), encoded by gva:HMPREF0424_0569.
- Creatine + H2O -> Urea + Sarcosine in the cytosol. Creatine amidinohydrolase (EC 3.5.3.3), encoded by bph:Bphy_6284.

Subsystem: Glycine, serine and threonine metabolism